A KEGG organism pathway
Organism: Alteromonas macleodii ATCC 27126 (Prokaryotes > Bacteria > other Gammaproteobacteria > Alteromonas)
Genes are placed on KEGG's reference pathway by orthology. The organism may not use every step.

## Reaction sequence 1 (genes listed for only part of it)
1) L-Glutamate => 4-Aminobutanoate. L-Glutamate <=> 4-Aminobutanoate + CO2 (R00261, EC 4.1.1.15). Catalysed by glutamate decarboxylase: MASE_17360.
2) 4-Aminobutanoate <=> Succinate semialdehyde. Reaction R01648 or R10178. No gene is listed for this step.
3) Succinate semialdehyde => Succinate. Succinate semialdehyde + NAD+ + H2O <=> Succinate + NADH + H+ (R00713, EC 1.2.1.16). Catalysed by succinate-semialdehyde dehydrogenase / glutarate-semialdehyde dehydrogenase: MASE_18990. Alternatively: Succinate semialdehyde + NADP+ + H2O <=> Succinate + NADPH + H+ (R00714, EC 1.2.1.16, 1.2.1.79). Catalysed by succinate-semialdehyde dehydrogenase / glutarate-semialdehyde dehydrogenase: MASE_18990.

## Further reactions
L-Glutamate <=> Ammonia + 2-Oxoglutarate. L-Glutamate + NAD+ + H2O <=> 2-Oxoglutarate + Ammonia + NADH + H+ (R00243, EC 1.4.1.2). Catalysed by glutamate dehydrogenase: MASE_09635.
L-Glutamate <=> Ammonia + 2-Oxoglutarate. L-Glutamate + NADP+ + H2O <=> 2-Oxoglutarate + Ammonia + NADPH + H+ (R00248, EC 1.4.1.13, 1.4.1.4). Catalysed by glutamate dehydrogenase (NADP+): MASE_08720; glutamate synthase (NADPH) large chain: gltB (MASE_14825); glutamate synthase (NADPH) small chain: gltD (MASE_14830).
L-Glutamine + 2-Oxoglutarate => L-Glutamate. 2 L-Glutamate + NADP+ <=> L-Glutamine + 2-Oxoglutarate + NADPH + H+ (R00114, EC 1.4.1.13). Catalysed by glutamate synthase (NADPH) large chain: gltB; glutamate synthase (NADPH) small chain: gltD.
L-Glutamate => L-Glutamine. ATP + L-Glutamate + Ammonia <=> ADP + Orthophosphate + L-Glutamine (R00253, EC 6.3.1.2). Catalysed by glutamine synthetase: MASE_15050.
L-Glutamine => Ammonia + L-Glutamate. L-Glutamine + H2O <=> L-Glutamate + Ammonia (R00256, EC 3.5.1.2, 6.3.5.5). Catalysed by glutaminase: MASE_13025; carbamoyl-phosphate synthase large subunit: MASE_04785, carB (MASE_06680); carbamoyl-phosphate synthase small subunit: MASE_06675.
L-Glutamine => Carbamoyl phosphate. 2 ATP + L-Glutamine + HCO3- + H2O <=> 2 ADP + Orthophosphate + L-Glutamate + Carbamoyl phosphate (R00575, EC 6.3.5.5). Catalysed by carbamoyl-phosphate synthase large subunit: MASE_04785, carB; carbamoyl-phosphate synthase small subunit: MASE_06675.
L-Glutamine => D-Glucosamine 6-phosphate. L-Glutamine + D-Fructose 6-phosphate <=> L-Glutamate + D-Glucosamine 6-phosphate (R00768, EC 2.6.1.16). Catalysed by glutamine---fructose-6-phosphate transaminase (isomerizing): MASE_13855, MASE_18535.
L-Glutamine => 5-Phosphoribosylamine. 5-Phosphoribosylamine + Diphosphate + L-Glutamate <=> L-Glutamine + 5-Phospho-alpha-D-ribose 1-diphosphate + H2O (R01072, EC 2.4.2.14). Catalysed by amidophosphoribosyltransferase: MASE_11650.
(S)-1-Pyrroline-5-carboxylate <=> L-Glutamate. (S)-1-Pyrroline-5-carboxylate + NAD+ + 2 H2O <=> L-Glutamate + NADH + H+ (R00707, EC 1.2.1.88). Catalysed by RHH-type transcriptional regulator, proline utilization regulon repressor / proline dehydrogenase / delta 1-pyrroline-5-carboxylate dehydrogenase: MASE_02445.
(S)-1-Pyrroline-5-carboxylate <=> L-Glutamate. (S)-1-Pyrroline-5-carboxylate + NADP+ + 2 H2O <=> L-Glutamate + NADPH + H+ (R00708, EC 1.2.1.88). Catalysed by RHH-type transcriptional regulator, proline utilization regulon repressor / proline dehydrogenase / delta 1-pyrroline-5-carboxylate dehydrogenase: MASE_02445.
Pyruvate => L-Alanine. L-Alanine + NAD+ + H2O <=> Pyruvate + Ammonia + NADH + H+ (R00396, EC 1.4.1.1). Catalysed by alanine dehydrogenase: MASE_10065.
L-Alanine => Pyruvate. L-Alanine + Glyoxylate <=> Pyruvate + Glycine (R00369, EC 2.6.1.44). Catalysed by alanine-glyoxylate transaminase / serine-glyoxylate transaminase / serine-pyruvate transaminase: MASE_09565.
L-Aspartate <=> Oxaloacetate. L-Aspartate + 2-Oxoglutarate <=> Oxaloacetate + L-Glutamate (R00355, EC 2.6.1.1). Catalysed by aspartate aminotransferase: MASE_10490.
L-Aspartate => Oxaloacetate. L-Aspartate + H2O + Oxygen <=> Oxaloacetate + Ammonia + Hydrogen peroxide (R00357, EC 1.4.3.16). Catalysed by L-aspartate oxidase: MASE_12525.
L-Asparagine => L-Aspartate. L-Asparagine + H2O <=> L-Aspartate + Ammonia (R00485, EC 3.5.1.1). Catalysed by L-asparaginase: ansA (MASE_08575); L-asparaginase / beta-aspartyl-peptidase: MASE_07680.
N-Acetyl-L-aspartate => L-Aspartate. N-Acetyl-L-aspartate + H2O <=> Acetate + L-Aspartate (R00488, EC 3.5.1.15). Catalysed by aspartoacylase: MASE_14085.
L-Aspartate <=> L-Asparagine. ATP + L-Aspartate + L-Glutamine + H2O <=> AMP + Diphosphate + L-Asparagine + L-Glutamate (R00578, EC 6.3.5.4). Catalysed by asparagine synthase (glutamine-hydrolysing): asnB (MASE_05690), MASE_13165, MASE_13210.
L-Aspartate => N6-(1,2-Dicarboxyethyl)-AMP. GTP + IMP + L-Aspartate <=> GDP + Orthophosphate + N6-(1,2-Dicarboxyethyl)-AMP (R01135, EC 6.3.4.4). Catalysed by adenylosuccinate synthase: MASE_02120.
N6-(1,2-Dicarboxyethyl)-AMP => Fumarate. N6-(1,2-Dicarboxyethyl)-AMP <=> Fumarate + AMP (R01083, EC 4.3.2.2). Catalysed by adenylosuccinate lyase: MASE_08480.
L-Aspartate => N-Carbamoyl-L-aspartate. Carbamoyl phosphate + L-Aspartate <=> Orthophosphate + N-Carbamoyl-L-aspartate (R01397, EC 2.1.3.2). Catalysed by aspartate carbamoyltransferase catalytic subunit: MASE_01590.
L-Aspartate => N-(L-Arginino)succinate. ATP + L-Citrulline + L-Aspartate <=> AMP + Diphosphate + N-(L-Arginino)succinate (R01954, EC 6.3.4.5). Catalysed by argininosuccinate synthase: MASE_01805.
N-(L-Arginino)succinate => Fumarate. N-(L-Arginino)succinate <=> Fumarate + L-Arginine (R01086, EC 4.3.2.1). Catalysed by argininosuccinate lyase: MASE_01800.

The pathway described above: Alanine, aspartate and glutamate metabolism - Alteromonas macleodii ATCC 27126
KEGG pathway amac00250
Class: Metabolism > Amino acid metabolism
